Pseudoalteromonas haloplanktis TAC125 (ModelSEED/ProjectNotebooks): Peptidoglycan biosynthesis
Organism: Pseudoalteromonas translucida TAC125
6 reactions and 5 genes.
The model file names no subsystems; reactions are grouped by the subsystem or pathway that their identifiers have in BiGG, VMH, KEGG or MetaCyc, so a group may be only a fragment of its pathway.

- H2O + Bactoprenyl diphosphate → H+ + Undecaprenylphosphate + Phosphate in the cytosol. Undecaprenyl-diphosphate phosphohydrolase (EC 3.6.1.27), encoded by peg_2313 or peg_3182.
- UDP-N-acetylmuramoyl-L-alanyl-D-glutamyl-6-carboxy-L-lysyl-D-alanyl- D-alanine + Undecaprenylphosphate ⇌ UMP + Undecaprenyl-diphospho-N-acetylmuramoyl-L-alanyl-D-glutamyl-meso-2-6-diaminopimeloyl-D-alanyl-D-alanine in the cytosol. UDPMurAc(oyl-L-Ala-D-gamma-Glu-L-Lys-D-Ala-D-Ala):undecaprenyl- (EC 2.7.8.13), encoded by peg_2665.
- Undecaprenylphosphate + UDPMurAc(oyl-L-Ala-D-gamma-Glu-L-Lys-D-Ala-D-Ala) ⇌ MurAc(oyl-L-Ala-D-gamma-Glu-L-Lys-D-Ala-D-Ala)-diphospho- undecaprenol + UMP in the cytosol. UDPMurAc(oyl-L-Ala-D-gamma-Glu-L-Lys-D-Ala-D-Ala):undecaprenyl- (EC 2.7.8.13), encoded by peg_2665.
- MurAc(oyl-L-Ala-D-gamma-Glu-L-Lys-D-Ala-D-Ala)-diphospho- undecaprenol + UDP-N-acetylglucosamine ⇌ Undecaprenyl-diphospho-N-acetylmuramoyl-(N-acetylglucosamine)-L-alanyl-gamma-D-glutamyl-L-lysyl-D-alanyl-D-alanine + UDP in the cytosol. UDP-N-acetylglucosamine-N-acetylmuramyl-(pentapeptide)pyrophosphoryl-undecaprenol N-acetylglucosamine transferase (EC 2.4.1.227), encoded by peg_2662.
- ATP + Undecaprenyl-diphospho-N-acetylmuramoyl-(N-acetylglucosamine)-L-alanyl-gamma-D-glutamyl-L-lysyl-D-alanyl-D-alanine + NH3 → ADP + H+ + Phosphate + Undecaprenyl-diphospho-N-acetylmuramoyl-(N-acetylglucosamine)-L-alanyl-D-isoglutaminyl-L-lysyl-D-alanyl-D-alanine in the cytosol. Undecaprenyl-diphospho-N-acetylmuramoyl-(N-acetylglucosamine)- (EC 6.3.5.-), encoded by peg_251.
- UDP-N-acetylglucosamine + Undecaprenyl-diphospho-N-acetylmuramoyl-L-alanyl-D-glutamyl-meso-2-6-diaminopimeloyl-D-alanyl-D-alanine ⇌ Undecaprenyl-diphospho-N-acetylmuramoyl--N-acetylglucosamine-L-ala-D-glu-meso-2-6-diaminopimeloyl-D-ala-D-ala + UDP in the cytosol. UDP-N-acetylglucosamine-N-acetylmuramyl-(pentapeptide)pyrophosphoryl-undecaprenol N-acetylglucosamine transferase (EC 2.4.1.227), encoded by peg_2662.